Path2Models BMID000000141640: genome-scale metabolic model of Serratia symbiotica str. 'Cinara cedri'
Generated automatically from KEGG and MetaCyc with the SuBliMinaL Toolbox for the Path2Models project (PMID 24180668). The file also holds 544 placeholder transport steps without genes, one for each metabolite, which are not listed.

The model has 423 reactions, 1031 metabolites and 244 genes. Metabolites by compartment: intracellular 500, extracellular 498, biomass 33.
The model assigns no subsystems; reactions are grouped by the KEGG pathway of their KEGG reaction, so a group may be only a fragment of its pathway. Arrows are two-way because the pipeline did not curate directions.

Subsystems (reactions, genes):
- Purine metabolism: 53, 40
- Pyrimidine metabolism: 35, 32
- Fatty acid biosynthesis: 27, 11
- Aminoacyl-tRNA biosynthesis: 22, 24
- Glycolysis / Gluconeogenesis: 21, 15
- Folate biosynthesis: 20, 8
- One carbon pool by folate: 18, 6
- Lipopolysaccharide biosynthesis: 18, 14
- Pentose phosphate pathway: 17, 13
- Amino sugar and nucleotide sugar metabolism: 15, 12
- Porphyrin and chlorophyll metabolism: 15, 11
- Pyruvate metabolism: 14, 12
- Methane metabolism: 13, 12
- Peptidoglycan biosynthesis: 13, 9
- Terpenoid backbone biosynthesis: 13, 9
- Citrate cycle (TCA cycle): 12, 5
- Glycerophospholipid metabolism: 12, 10
- Carbon fixation in photosynthetic organisms: 11, 8
- Carbon fixation pathways in prokaryotes: 11, 14
- Sulfur metabolism: 11, 9
- Riboflavin metabolism: 11, 7
- Biotin metabolism: 11, 8
- Vitamin B6 metabolism: 10, 5
- Fructose and mannose metabolism: 9, 6
- Glycine, serine and threonine metabolism: 9, 8
- Alanine, aspartate and glutamate metabolism: 9, 8
- Lysine biosynthesis: 9, 8
- Phenylalanine, tyrosine and tryptophan biosynthesis: 9, 7
- Nicotinate and nicotinamide metabolism: 8, 4
- Reactions with no subsystem: 7, 8
- Thiamine metabolism: 7, 6
- Pantothenate and CoA biosynthesis: 7, 4
- Galactose metabolism: 6, 3
- Glutathione metabolism: 6, 5
- Selenocompound metabolism: 6, 5
- Starch and sucrose metabolism: 5, 5
- Propanoate metabolism: 5, 8
- Inositol phosphate metabolism: 4, 2
- Valine, leucine and isoleucine degradation: 4, 3
- Biosynthesis of unsaturated fatty acids: 4, 4
- Cysteine and methionine metabolism: 4, 4
- Lipoic acid metabolism: 4, 2
- Pentose and glucuronate interconversions: 3, 3
- Cyanoamino acid metabolism: 3, 2
- D-Glutamine and D-glutamate metabolism: 3, 3
- Glyoxylate and dicarboxylate metabolism: 2, 1
- Taurine and hypotaurine metabolism: 2, 2
- Streptomycin biosynthesis: 2, 2
- Glycerolipid metabolism: 2, 3
- Butirosin and neomycin biosynthesis: 2, 1
- Nitrogen metabolism: 2, 1
- Arginine and proline metabolism: 2, 1
- Butanoate metabolism: 2, 3
- Ascorbate and aldarate metabolism: 1, 1
- Benzoxazinoid biosynthesis: 1, 1
- D-Alanine metabolism: 1, 1
- Tetracycline biosynthesis: 1, 4
- Aflatoxin biosynthesis: 1, 4
- Biosynthesis of type II polyketide products: 1, 1
- Zeatin biosynthesis: 1, 1
- Biosynthesis of ansamycins: 1, 1
- Toluene degradation: 1, 1

Biomass reaction BIOMASS_REACTION: glycine + L-tyrosine zwitterion + L-aspartate(1-) + L-lysinium(1+) + L-threonine zwitterion + L-isoleucine zwitterion + L-leucine zwitterion + L-valine zwitterion + L-argininium(1+) + L-asparagine zwitterion + glutamate(1-) + L-glutamine zwitterion + L-proline + L-histidine zwitterion + L-alanine zwitterion + L-serine + L-cysteine zwitterion + L-methionine zwitterion + L-phenylalanine + L-tryptophan zwitterion + AMP + GMP(3-) + CMP + UMP(2-) + dAMP + dGMP(2-) + dCMP(2-) + dTMP + glycogen + ATP => ADP + phosphate + biomass